bin22.fa_assembly.RAST.mdl (vicru93/Community-scale-metabolic-modelling-in-AD), a genome-scale metabolic model of an organism or community that the file does not name: subsystems with one or two reactions
The model file names no subsystems; reactions are grouped by the subsystem or pathway that their identifiers have in BiGG, VMH, KEGG or MetaCyc, so a group may be only a fragment of its pathway.

Biosynthesis of siderophore group nonribosomal peptides
1. Isochorismate pyruvate-hydrolase, EC 3.3.2.1
   H2O + Isochorismate -> Pyruvate + 2,3-Dihydroxy-2,3-dihydrobenzoate  (cytosol)
   Genes: bin22.fa_assembly.RAST.CDS.357_mRNA and bin22.fa_assembly.RAST.CDS.357

Amino Acid Metabolism
1. aminopeptidase, EC 3.4.13.18
   H2O + gly-asp-L <-> Glycine + L-Aspartate  (cytosol)
   Genes: (bin22.fa_assembly.RAST.CDS.1137 and bin22.fa_assembly.RAST.CDS.1137_mRNA) or (bin22.fa_assembly.RAST.CDS.817_mRNA and bin22.fa_assembly.RAST.CDS.817) or (bin22.fa_assembly.RAST.CDS.1489 and bin22.fa_assembly.RAST.CDS.1489_mRNA)
2. methionyl aminopeptidase
   H2O + gly-glu-L <-> L-Glutamate + Glycine  (cytosol)
   Genes: (bin22.fa_assembly.RAST.CDS.1137 and bin22.fa_assembly.RAST.CDS.1137_mRNA) or (bin22.fa_assembly.RAST.CDS.817_mRNA and bin22.fa_assembly.RAST.CDS.817) or (bin22.fa_assembly.RAST.CDS.1489 and bin22.fa_assembly.RAST.CDS.1489_mRNA)

Murein Recycling
1. murein D,D-endopeptidase (murein4px4p) (periplasm)
   H2O + two disacharide linked murein units, tetrapeptide corsslinked tetrapeptide (A2pm->D-ala) (middle of chain) <-> two linked disacharide tetrapeptide murein units (uncrosslinked, middle of chain)  (cytosol)
   Genes: bin22.fa_assembly.RAST.CDS.66 and bin22.fa_assembly.RAST.CDS.66_mRNA
2. murein D,D-endopeptidase (murein4px4px4p) (periplasm)
   H2O + three disacharide linked murein units (tetrapeptide crosslinked tetrapeptide (A2pm->D-ala) & tetrapeptide corsslinked tetrapeptide (A2pm->D-ala)) (middle of chain) <-> three disacharide linked murein units (tetrapeptide crosslinked tetrapeptide (A2pm->D-ala), one uncrosslinked tetrapaptide) (middle of chain)  (cytosol)
   Genes: bin22.fa_assembly.RAST.CDS.66 and bin22.fa_assembly.RAST.CDS.66_mRNA

Cysteine Metabolism
1. O3-acetyl-L-serine:thiosulfate 2-amino-2-carboxyethyltransferase (reducing, L-cysteine-forming), EC 2.5.1.47, 2.5.1.49
   H2S2O3 + O-Acetyl-L-serine + trdrd -> Acetate + H+ + Sulfite + L-Cysteine + trdox  (cytosol)
   Genes: bin22.fa_assembly.RAST.CDS.1441_mRNA and bin22.fa_assembly.RAST.CDS.1441 and bin22.fa_assembly.RAST.CDS.1296 and bin22.fa_assembly.RAST.CDS.1296_mRNA
2. Adenosine 3',5'-bisphosphate 3'-phosphohydrolase, EC 3.1.3.7
   H2O + Adenosine 3-5-bisphosphate -> Phosphate + AMP  (cytosol)

Inositol phosphate metabolism
1. 1D-myo-Inositol 1-phosphate phosphohydrolase, EC 3.1.3.25
   H2O + Inositol 1-phosphate -> Phosphate + L-Inositol  (cytosol)
   Genes: bin22.fa_assembly.RAST.CDS.2058 and bin22.fa_assembly.RAST.CDS.2058_mRNA
2. 1D-myo-Inositol 4-phosphate phosphohydrolase, EC 3.1.3.25
   H2O + Inositol 4-phosphate -> Phosphate + L-Inositol  (cytosol)
   Genes: bin22.fa_assembly.RAST.CDS.2058 and bin22.fa_assembly.RAST.CDS.2058_mRNA

Phenylalanine metabolism
1. acetaldehyde:NAD+ oxidoreductase (CoA-acetylating), EC 1.2.1.10
   NAD + CoA + Acetaldehyde <-> NADH + Acetyl-CoA + H+  (cytosol)
   Genes: bin22.fa_assembly.RAST.CDS.2253 or (bin22.fa_assembly.RAST.CDS.2253 and bin22.fa_assembly.RAST.CDS.1029 and bin22.fa_assembly.RAST.CDS.1029_mRNA)
2. L-Phenylalanine:2-oxoglutarate aminotransferase, EC 2.6.1.9, 2.6.1.1, 2.6.1.5, 2.6.1.57, 2.6.1.58
   2-Oxoglutarate + L-Phenylalanine <-> L-Glutamate + Phenylpyruvate  (cytosol)
   Genes: (bin22.fa_assembly.RAST.CDS.1127 and bin22.fa_assembly.RAST.CDS.1388_mRNA and bin22.fa_assembly.RAST.CDS.1127_mRNA and bin22.fa_assembly.RAST.CDS.1388) or (bin22.fa_assembly.RAST.CDS.1210 and bin22.fa_assembly.RAST.CDS.1210_mRNA)

Peptidoglycan Metabolism
1. Undecaprenyl-diphospho-N-acetylmuramoyl-(N-acetylglucosamine)-, EC 6.3.1.2
   ATP + NH3 + Undecaprenyl-diphospho-N-acetylmuramoyl-(N-acetylglucosamine)-L-alanyl-D-glutamyl-L-lysyl-D-alanyl-D-alanine -> ADP + Phosphate + H+ + Undecaprenyl-diphospho-N-acetylmuramoyl-(N-acetylglucosamine)-L-alanyl-D-glutaminyl-L-lysyl-D-alanyl-D-alanine  (cytosol)
   Genes: bin22.fa_assembly.RAST.CDS.2344 and bin22.fa_assembly.RAST.CDS.2344_mRNA and bin22.fa_assembly.RAST.CDS.900_mRNA and bin22.fa_assembly.RAST.CDS.900

Synthesis and degradation of ketone bodies
1. acetyl-CoA:acetoacetyl-CoA C-acetyltransferase (thioester-hydrolysing, carboxymethyl-forming), EC 4.1.3.5, 2.3.3.10
   H2O + Acetyl-CoA + Acetoacetyl-CoA -> CoA + H+ + HMG-CoA  (cytosol)
   Genes: bin22.fa_assembly.RAST.CDS.2232_mRNA and bin22.fa_assembly.RAST.CDS.2232

Purine and Pyrimidine Biosynthesis
1. guanylate kinase (GMP:dATP)
   H+ + dATP + GMP <-> GDP + dADP  (cytosol)
   Genes: bin22.fa_assembly.RAST.CDS.41 and bin22.fa_assembly.RAST.CDS.41_mRNA

Lipoic acid metabolism
1. ATP:lipoate adenylyltransferase, EC 2.7.7.63
   ATP + Lipoate -> PPi + Lipoyl-AMP  (cytosol)
   Genes: bin22.fa_assembly.RAST.CDS.1730 and bin22.fa_assembly.RAST.CDS.1730_mRNA
2. ATP:lipoate adenylyltransferase, EC 2.7.7.63
   ATP + (R)-Lipoic acid -> PPi + Lipoyl-AMP  (cytosol)
   Genes: bin22.fa_assembly.RAST.CDS.1730 and bin22.fa_assembly.RAST.CDS.1730_mRNA

Murein Biosynthesis
1. murein D,D-carboxypeptidase (murein5p4p) (periplasm), EC 3.4.16.4
   H2O + two linked disacharide pentapeptide and tetrapeptide murein units (uncrosslinked, middle of chain) <-> D-Alanine + two linked disacharide tetrapeptide murein units (uncrosslinked, middle of chain)  (cytosol)
   Genes: bin22.fa_assembly.RAST.CDS.66 and bin22.fa_assembly.RAST.CDS.66_mRNA
2. murein D,D-carboxypeptidase (murein5px4p) (periplasm), EC 3.4.16.4
   H2O + two disacharide linked murein units, pentapeptide crosslinked tetrapeptide (A2pm->D-ala) (middle of chain) <-> D-Alanine + two disacharide linked murein units, tetrapeptide corsslinked tetrapeptide (A2pm->D-ala) (middle of chain)  (cytosol)
   Genes: bin22.fa_assembly.RAST.CDS.66 and bin22.fa_assembly.RAST.CDS.66_mRNA

Oxidoreduction of electron transfer metabolites
1. NADH dehydrogenase (ubiquinone-8 & 3.5 protons), EC 1.6.5.3
   NADH [cytosol] + 4.5 H+ [cytosol] + Ubiquinone-8 [cytosol] -> NAD [cytosol] + 3.5 H+ [extracellular space] + Ubiquinol-8 [cytosol]
   Genes: bin22.fa_assembly.RAST.CDS.348_mRNA and bin22.fa_assembly.RAST.CDS.349_mRNA and bin22.fa_assembly.RAST.CDS.349 and bin22.fa_assembly.RAST.CDS.348

Glyoxylate and dicarboxylate metabolism
1. hydrogen-peroxide:hydrogen-peroxide oxidoreductase, EC 1.11.1.21, 1.11.1.6
   2 H2O + O2 -> 2 H2O2  (cytosol)
   Genes: bin22.fa_assembly.RAST.CDS.1057 and bin22.fa_assembly.RAST.CDS.1057_mRNA

rubber biosynthesis
1. Farnesyl diphosphate:Isopentenyl diphosphate farnesyl cistransferase, EC 2.5.1.-
   Isopentenyldiphosphate + Farnesyldiphosphate -> PPi + H+ + trans,trans,cis-Geranylgeranyl diphosphate  (cytosol)
   Genes: bin22.fa_assembly.RAST.CDS.501_mRNA and bin22.fa_assembly.RAST.CDS.588_mRNA and bin22.fa_assembly.RAST.CDS.501 and bin22.fa_assembly.RAST.CDS.588

Tryptophan metabolism
1. L-tryptophan indole-lyase (deaminating; pyruvate-forming), EC 4.1.99.1
   H2O + L-Tryptophan -> NH3 + Pyruvate + indol  (cytosol)
   Genes: bin22.fa_assembly.RAST.CDS.1384 and bin22.fa_assembly.RAST.CDS.1384_mRNA
2. rxn02989
   2-Amino-3-carboxymuconate semialdehyde -> H2O + Quinolinate  (cytosol)

Butanoate metabolism
1. rxn02527, EC 1.1.1.-
   NADH + H+ + Butanal -> NAD + n-Butanol  (cytosol)
   Genes: bin22.fa_assembly.RAST.CDS.1319_mRNA and bin22.fa_assembly.RAST.CDS.1319

glycerol degradation V
1. Phosphoenolpyruvate:glycerone phosphotransferase, EC 2.7.1.121
   Phosphoenolpyruvate + Glycerone <-> Pyruvate + Glycerone-phosphate  (cytosol)
   Genes: bin22.fa_assembly.RAST.CDS.207

Glutathione metabolism
1. glutathione gamma-glutamylaminopeptidase, EC 3.4.19.13, 2.3.2.2
   H2O + GSH -> L-Glutamate + Cys-Gly  (cytosol)
2. L-cysteinylglycine dipeptidase, EC 3.4.11.23, 3.4.13.-, 3.4.11.2, 3.4.11.1, 3.4.13.18
   H2O + Cys-Gly <-> Glycine + L-Cysteine  (cytosol)
   Genes: (bin22.fa_assembly.RAST.CDS.817_mRNA and bin22.fa_assembly.RAST.CDS.817) or (bin22.fa_assembly.RAST.CDS.1489 and bin22.fa_assembly.RAST.CDS.1489_mRNA)

heterolactic fermentation
1. rxn11040, EC 1.1.1.44, 1.1.1.343
   NAD + 6-Phospho-D-gluconate -> NADH + CO2 + D-Ribulose5-phosphate  (cytosol)
   Genes: bin22.fa_assembly.RAST.CDS.1136 and bin22.fa_assembly.RAST.CDS.1136_mRNA and bin22.fa_assembly.RAST.CDS.745_mRNA and bin22.fa_assembly.RAST.CDS.745

Tyrosine metabolism
1. 4-fumarylacetoacetate fumarylhydrolase, EC 3.7.1.2
   H+ + Fumarate + Acetoacetate <-> H2O + Fumarylacetoacetate  (cytosol)
   Genes: bin22.fa_assembly.RAST.CDS.74_mRNA and bin22.fa_assembly.RAST.CDS.74

Citric Acid Cycle
1. citrate oxaloacetate-lyase (forming acetate from the pro-S carboxymethyl group of citrate), EC 4.1.3.6
   Citrate -> Acetate + Oxaloacetate  (cytosol)
   Genes: bin22.fa_assembly.RAST.CDS.1742_mRNA and bin22.fa_assembly.RAST.CDS.1743 and bin22.fa_assembly.RAST.CDS.1743_mRNA and bin22.fa_assembly.RAST.CDS.1742

Thiamine metabolism
1. ATP:thiamine diphosphotransferase, EC 2.7.6.2
   ATP + Thiamin -> AMP + TPP + H+  (cytosol)
   Genes: bin22.fa_assembly.RAST.CDS.1256_mRNA and bin22.fa_assembly.RAST.CDS.1256

Transport, Peroxisomal
1. Inorganic phosphate transporter, EC 2.A.20.-.-
   Phosphate [cytosol] + H+ [cytosol] -> Phosphate [extracellular space] + H+ [extracellular space]
   Genes: bin22.fa_assembly.RAST.CDS.1323 and bin22.fa_assembly.RAST.CDS.1323_mRNA

Sulfur metabolism
1. adenosine 3',5'-bisphosphate,sulfite:oxidized-thioredoxin oxidoreductase (3'-phosphoadenosine-5'-phosphosulfate -forming), EC 1.8.4.8
   3-phosphoadenylylsulfate + trdrd -> Adenosine 3-5-bisphosphate + H+ + Sulfite + trdox  (cytosol)
   Genes: bin22.fa_assembly.RAST.CDS.771 and bin22.fa_assembly.RAST.CDS.608
2. L-homocysteine hydrogen-sulfide-lyase (deaminating; 2-oxobutanoate-forming), EC 4.4.1.2
   H2O + Homocysteine -> NH3 + H+ + 2-Oxobutyrate + H2S  (cytosol)

Selenocompound metabolism
1. ATP:selenide, water phosphotransferase, EC 2.7.9.3
   H2O + ATP + Selenide -> Phosphate + AMP + 2 H+ + Selenophosphate  (cytosol)
   Genes: bin22.fa_assembly.RAST.CDS.1967

9-decynoate biosynthesis
1. acyl-[acyl-carrier-protein] synthetase  (n-C10:0), EC 6.2.1.20
   ATP + Decanoate + ACP -> PPi + AMP + H+ + Decanoyl-ACP  (cytosol)
   Genes: bin22.fa_assembly.RAST.CDS.1785_mRNA and bin22.fa_assembly.RAST.CDS.1785

muropeptide degradation
1. L-alanyl-gamma-glutamate epimerase, EC 5.1.1.-, 5.1.1.20
   L-alanine-D-glutamate <-> L-alanine-L-glutamate  (cytosol)
   Genes: bin22.fa_assembly.RAST.CDS.845 and bin22.fa_assembly.RAST.CDS.845_mRNA

sedoheptulose bisphosphate bypass
1. ATP:Sedoheptulose 7-phosphate 1-phosphotransferase, EC 2.7.1.11
   ATP + Sedoheptulose7-phosphate -> ADP + H+ + Sedoheptulose 1,7-bisphosphate  (cytosol)
   Genes: bin22.fa_assembly.RAST.CDS.2290_mRNA and bin22.fa_assembly.RAST.CDS.2290

enterobacterial common antigen biosynthesis
1. dTDP-4-amino-4,6-dideoxy-D-galactose:2-oxoglutarate aminotransferase, EC 2.6.1.-, 2.6.1.33, 2.6.1.59
   2-Oxoglutarate + dTDP-4-amino-4,6-dideoxy-D-galactose <-> L-Glutamate + dTDP-4-oxo-6-deoxy-D-glucose  (cytosol)
   Genes: bin22.fa_assembly.RAST.CDS.1214 and bin22.fa_assembly.RAST.CDS.1214_mRNA

Benzoate degradation
1. 4-Carboxymethylbut-3-en-4-olide enol-lactonohydrolase, EC 3.1.1.24
   H2O + 3-oxoadipate-enol-lactone -> H+ + 3-Oxoadipate  (cytosol)
   Genes: bin22.fa_assembly.RAST.CDS.410 and bin22.fa_assembly.RAST.CDS.410_mRNA

Transport, Vacuolar
1. L-lysine transport out via proton antiport reversible
   L-Lysine [cytosol] + H+ [extracellular space] -> L-Lysine [extracellular space] + H+ [cytosol]
   Genes: bin22.fa_assembly.RAST.CDS.1896_mRNA and bin22.fa_assembly.RAST.CDS.1896

Nucleotide Salvage Pathway
1. Nucleoside triphosphate pyrophosphorylase (dttp), EC 3.6.1.-
   H2O + TTP -> PPi + 2 H+ + dTMP  (cytosol)
   Genes: bin22.fa_assembly.RAST.CDS.55_mRNA and bin22.fa_assembly.RAST.CDS.55
2. ATP aminohydrolase, EC 3.5.4.18
   H2O + ATP + H+ -> NH3 + ITP  (cytosol)

Sphingolipid metabolism
1. Palmitoyl-CoA:L-serine C-palmitoyltransferase (decarboxylating), EC 2.3.1.50
   L-Serine + H+ + Palmitoyl-CoA -> CoA + CO2 + 3-Dehydrosphinganine  (cytosol)
   Genes: bin22.fa_assembly.RAST.CDS.201_mRNA and bin22.fa_assembly.RAST.CDS.201

superpathway of branched chain amino acid biosynthesis
1. (R)-2,3-Dihydroxy-3-methylbutanoate:NADP+ oxidoreductase (isomerizing), EC 1.1.1.86
   NADP + (2R)-2,3-dihydroxy-3-methylbutanoate <-> NADPH + H+ + (2S)-2-hydroxy-2-methyl-3-oxobutanoate  (cytosol)
   Genes: bin22.fa_assembly.RAST.CDS.2021 and bin22.fa_assembly.RAST.CDS.2021_mRNA

ATP biosynthesis
1. F(1)-ATPase, EC 3.6.3.14, 7.1.2.2
   ADP [cytosol] + Phosphate [cytosol] + 4 H+ [extracellular space] <-> H2O [cytosol] + ATP [cytosol] + 3 H+ [cytosol]
   Genes: bin22.fa_assembly.RAST.CDS.59_mRNA and bin22.fa_assembly.RAST.CDS.612_mRNA and bin22.fa_assembly.RAST.CDS.611_mRNA and bin22.fa_assembly.RAST.CDS.612 and bin22.fa_assembly.RAST.CDS.59 and bin22.fa_assembly.RAST.CDS.611

UDP-N-acetyl-beta-L-fucosamine biosynthesis
1. UDP-2-acetamido-2,6-dideoxy-beta-L-talose 2-epimerase, EC 5.1.3.28
   UDP-2-acetamido-2,6-dideoxy-beta-L-talose <-> UDP-2-acetamido-2,6-dideoxy-L-galactose(2-)  (cytosol)
   Genes: bin22.fa_assembly.RAST.CDS.981_mRNA and bin22.fa_assembly.RAST.CDS.981

biotin biosynthesis I
1. RXN-11482, EC 1.3.1.10
   NADPH + H+ + Enoylpimeloyl-ACP-methyl-esters <-> NADP + O-[S-(6-methoxycarbonylhexanoyl)pantetheine-4'-phosphoryl]-L-serine(1-) residue  (cytosol)
   Genes: bin22.fa_assembly.RAST.CDS.213 and bin22.fa_assembly.RAST.CDS.1027_mRNA and bin22.fa_assembly.RAST.CDS.1027
2. RXN-11478, EC 1.3.1.10
   NADPH + H+ + Enoylglutaryl-ACP-methyl-esters <-> NADP + Glutaryl-ACP-methyl-esters  (cytosol)
   Genes: bin22.fa_assembly.RAST.CDS.1027_mRNA and bin22.fa_assembly.RAST.CDS.1027

glycogen degradation I
1. maltodextrin phosphorylase, EC 2.4.1.1
   Phosphate + Maltotetraose <-> Glucose-1-phosphate + Amylotriose  (cytosol)
   Genes: bin22.fa_assembly.RAST.CDS.2235_mRNA and bin22.fa_assembly.RAST.CDS.2235

thiazole component of thiamine diphosphate biosynthesis I
1. cysteine:[ThiI sulfur-carrier protein]-L-cysteine sulfurtransferase desulfurase
   L-Cysteine + Sulfur-Carrier-Proteins-ThiI -> L-Alanine + C15812  (cytosol)
   Genes: bin22.fa_assembly.RAST.CDS.1970 and bin22.fa_assembly.RAST.CDS.436 and bin22.fa_assembly.RAST.CDS.785_mRNA and bin22.fa_assembly.RAST.CDS.785 and bin22.fa_assembly.RAST.CDS.1970_mRNA

Transport, Mitochondrial
1. pyruvate reversible transport via proton symport
   Pyruvate [extracellular space] + H+ [extracellular space] <-> Pyruvate [cytosol] + H+ [cytosol]
2. ethanol transport via diffusion (extracellular to periplasm)
   Ethanol [cytosol] <-> Ethanol [extracellular space]

Transport, Nuclear
1. H2Ot5
   H2O [extracellular space] <-> H2O [cytosol]

Lysine degradation
1. 6-Amino-2-oxohexanoate cyclation
   2-Oxo-6-aminocaproate -> H2O + H+ + delta1-Piperideine-2-carboxylate  (cytosol)

aminopropanol phosphate biosynthesis II
1. L-2-amino-3-oxobutanoate decarboxylation (spontaneous)
   H+ + L-2-Amino-acetoacetate -> CO2 + Aminoacetone  (cytosol)

L-lysine degradation VII
1. RXN-8243
   H2O2 + 2-Oxo-6-aminocaproate -> H2O + CO2 + 5-Aminopentanoate  (cytosol)

superpathway of (Kdo)2-lipid A biosynthesis
1. D-arabinose-5-phosphate aldose-ketose-isomerase, EC 5.3.1.13
   D-Ribulose5-phosphate -> D-Arabinose5-phosphate  (cytosol)

Threonine and Lysine Metabolism
1. diaminopimelate dehydrogenase
   NADPH + NH3 + 2 H+ + tetrahydrodipicolinate -> NADP + meso-2,6-Diaminopimelate  (cytosol)

L-lysine biosynthesis I
1. L-Aspartate-4-semialdehyde hydro-lyase (adding pyruvate and cyclizing), EC 4.2.1.52
   Pyruvate + L-Aspartate4-semialdehyde -> Dihydrodipicolinate + 2 H2O + H+  (cytosol)

Teichoic acid biosynthesis
1. trans-hexaprenyltranstransferase, EC 2.5.1.-, 2.5.1.30
   all-trans-Hexaprenyl diphosphate + Isopentenyldiphosphate -> PPi + H+ + all-trans-Heptaprenyl diphosphate  (cytosol)

Riboflavin metabolism
1. ATP:riboflavin 5'-phosphotransferase, EC 2.7.1.26
   ATP + Riboflavin -> FMN + ADP + H+  (cytosol)
2. FAD nucleotidohydrolase, EC 3.6.1.9, 3.6.1.18
   AMP + FMN + 2 H+ -> H2O + FAD  (cytosol)

Oxidative Phosphorylation
1. NADH dehydrogenase (demethylmenaquinone-8 & 2.8 protons), EC 1.6.5.3
   NAD [cytosol] + 2.8 H+ [extracellular space] + 2-Demethylmenaquinol 8 [cytosol] -> NADH [cytosol] + 3.8 H+ [cytosol] + 2-Demethylmenaquinone 8 [cytosol]

Fatty Acid Metabolism
1. fatty acid synthase (n-C18:0)
   2 NADPH + 3 H+ + Malonyl-CoA + Palmitate -> H2O + 2 NADP + CoA + CO2 + ocdca  (cytosol)

Fatty acid synthesis
1. Fatty acid biosynthesis (n-C18:0)
   Acetoacetyl-ACP + 16 NADPH + 15 H+ + 7 Malonyl-acyl-carrierprotein- -> 8 H2O + 16 NADP + 7 CO2 + 7 ACP + Octadecanoyl-ACP  (cytosol)

ophiobolin F biosynthesis
1. geranylgeranyl-diphosphate:isopentenyl-diphosphate transtransferase, EC 2.5.1.81
   Isopentenyldiphosphate + Geranylgeranyl diphosphate -> pendp + PPi + H+  (cytosol)

Quinone Biosynthesis
1. PPTT, EC 2.5.1.-, 2.5.1.33
   Isopentenyldiphosphate + pendp -> PPi + H+ + all-trans-Hexaprenyl diphosphate  (cytosol)